A KEGG organism pathway
Organism: Bacillus anthracis A16R (Prokaryotes > Bacteria > Bacilli > Bacillus)
Projected from a reference pathway through KEGG orthologs, so not all of it need apply to this organism.

## Reaction sequence 1 (genes listed for only part of it)
1) Triacylglycerol => 1,2-Diacyl-sn-glycerol. Triacylglycerol + H2O <=> 1,2-Diacyl-sn-glycerol + Fatty acid (R02250, EC 3.1.1.3). Catalysed by triacylglycerol lipase: A16R_51760, A16R_26770.
2) 1,2-Diacyl-sn-glycerol => 1-Acylglycerol. 1,2-Diacyl-sn-glycerol + H2O <=> 1-Acylglycerol + Fatty acid (R02687, EC 3.1.1.3). Catalysed by triacylglycerol lipase: A16R_51760, A16R_26770.
3) 1-Acylglycerol => Glycerol. Reaction R01351. No gene is listed for this step.

## Further reactions
* 1-Acyl-sn-glycerol 3-phosphate => Phosphatidate. Phosphatidate + CoA <=> 1-Acyl-sn-glycerol 3-phosphate + Acyl-CoA (R02241, EC 2.3.1.51). Catalysed by 1-acyl-sn-glycerol-3-phosphate acyltransferase: A16R_02300, A16R_23040.
* Glycerol => sn-Glycerol 3-phosphate. ATP + Glycerol <=> ADP + sn-Glycerol 3-phosphate (R00847, EC 2.7.1.30). Catalysed by glycerol kinase: A16R_11080.
* Acyl phosphate + sn-Glycerol 3-phosphate => 1-Acyl-sn-glycerol 3-phosphate. Acyl phosphate + sn-Glycerol 3-phosphate <=> 1-Acyl-sn-glycerol 3-phosphate + Orthophosphate (R12241, EC 2.3.1.275). Catalysed by acyl phosphate:glycerol-3-phosphate acyltransferase: A16R_37150, A16R_34310.
* 1,2-Diacyl-sn-glycerol => Phosphatidate. ATP + 1,2-Diacyl-sn-glycerol <=> ADP + Phosphatidate (R02240, EC 2.7.1.107). Catalysed by diacylglycerol kinase (ATP): A16R_03650.
* 1,2-Diacyl-sn-glycerol => 3-D-Glucosyl-1,2-diacylglycerol. UDP-glucose + 1,2-Diacyl-sn-glycerol <=> UDP + 3-D-Glucosyl-1,2-diacylglycerol (R02689, EC 2.4.1.315). Catalysed by processive 1,2-diacylglycerol beta-glucosyltransferase: A16R_05560.
* 3-D-Glucosyl-1,2-diacylglycerol => Diglucosyldiacylglycerol. 3-D-Glucosyl-1,2-diacylglycerol + UDP-glucose <=> Diglucosyldiacylglycerol + UDP (R04377, EC 2.4.1.315). Catalysed by processive 1,2-diacylglycerol beta-glucosyltransferase: A16R_05560.
* Diglucosyldiacylglycerol => Glycerophosphoglycoglycerolipid. Phosphatidylglycerol + Diglucosyldiacylglycerol <=> 1,2-Diacyl-sn-glycerol + Glycerophosphoglycoglycerolipid (R05081, EC 2.7.8.20). Catalysed by lipoteichoic acid synthase: A16R_30180, A16R_14990, A16R_55440, A16R_39460.
* alpha-Kojibiosyldiacylglycerol => Glycerophosphoglycoglycerolipid. Phosphatidylglycerol + alpha-Kojibiosyldiacylglycerol <=> 1,2-Diacyl-sn-glycerol + Glycerophosphoglycoglycerolipid (R10849, EC 2.7.8.20). Catalysed by lipoteichoic acid synthase: A16R_30180, A16R_14990, A16R_55440, A16R_39460.
* Glycerone => Glycerone phosphate. ATP + Glycerone <=> ADP + Glycerone phosphate (R01011, EC 2.7.1.29). Catalysed by triose/dihydroxyacetone kinase / FAD-AMP lyase (cyclizing): A16R_10480, A16R_10500.
* D-Glyceraldehyde <=> D-Glycerate. D-Glyceraldehyde + NAD+ + H2O <=> D-Glycerate + NADH + H+ (R01752, EC 1.2.1.3). Catalysed by aldehyde dehydrogenase (NAD+): A16R_13610, A16R_36620, A16R_29070.
* D-Glycerate => 2-Phospho-D-glycerate. D-Glycerate + ATP <=> 2-Phospho-D-glycerate + ADP (R08572, EC 2.7.1.165). Catalysed by glycerate 2-kinase: A16R_01760, A16R_22690.
* Acyl-[acyl-carrier protein] => Acyl phosphate. Acyl-[acyl-carrier protein] + Orthophosphate <=> Acyl phosphate + Acyl-carrier protein (R12240, EC 2.3.1.274). Catalysed by phosphate acyltransferase: A16R_60060.

Name of this pathway: Glycerolipid metabolism - Bacillus anthracis A16R
KEGG pathway banr00561
Class: Metabolism > Lipid metabolism
